Glutathione metabolism in Bacillus cereus F65185
Subsystem of AGORA2 Bacillus cereus F65185, a genome-scale metabolic model of Bacillus cereus F65185, version 2.01. It holds 8 reactions and 13 genes.

reaction | equation | compartment | EC | gene rule | PMID
AMPTASECG: Alanyl Aminopeptidase (Cys-Gly) | L-cysteinylglycine + H2O => L-cysteine + Glycine | cytosol | 3.4.11.1, 3.4.11.2, 3.4.11.23, 3.4.13.-, 3.4.13.18 | (BCERE0025_RS25475 or WP_000628416.1 or BCERE0025_RS00450 or BCERE0025_RS07515) or BCERE0025_RS23305 or (BCERE0025_RS18535 or BCERE0025_RS19820) or BCERE0025_RS11385 | -
GLUCYS: Gamma-Glutamylcysteine Synthetase | ATP + L-cysteine + L-glutamate => ADP + gamma-L-Glutamyl-L-cysteine + H+ + phosphate | cytosol | 6.3.2.2 | - | -
GTHS: Glutathione Synthetase | ATP + gamma-L-Glutamyl-L-cysteine + Glycine => ADP + Reduced glutathione + H+ + phosphate | cytosol | 6.3.2.3 | - | -
GOR: Glutathione: 15-HPETE oxidoreductase | 15(S)-HPETE(1-) + 2 Reduced glutathione <=> Oxidized glutathione + H2O + (15S)-15-Hydroxy-5,8,11-cis-13-trans-eicosatetraenoate | cytosol | - | WP_000219434.1 | -
GTHP: Glutathione Peroxidase | 2 Reduced glutathione + Hydrogen peroxide => Oxidized glutathione + 2 H2O | cytosol | 1.11.1.9 | WP_000219434.1 or WP_000219434.1 | -
OPAHir: 5-Oxoproline Amidohydrolase (ATP-Hydrolysing) (Ir) | 5-oxoprolinate + ATP + 2 H2O => ADP + L-glutamate + H+ + phosphate | cytosol | 3.5.2.9 | WP_001209831.1 or BCERE0025_RS25540 | -
GGTA: Gamma-glutamyltransferase | L-cysteinylglycine + L-glutamate => Reduced glutathione + H2O | cytosol | 2.3.2.2 | - | -
TPTHOR: trypanothione:hydroperoxide oxidoreductase | N1,N8-Bis(glutathionyl)spermidine + Hydroperoxide <=> H2O + ROH + Trypanothione disulfide | cytosol | - | WP_000633729.1 or WP_000924420.1 | -